Cardiolipin Biosynthesis CL(22:6(4Z,7Z,10Z,13Z,16Z,19Z)/18:0/22:6(4Z,7Z,10Z,13Z,16Z,19Z)/18:2(9Z,12Z)) (SMP0030179, PW031057)

Organism: Homo sapiens
Category: Metabolic

Summary:
Cardiolipin (CL) is an important component of the inner mitochondrial membrane where it constitutes about 20% of the total lipid composition. It is essential for the optimal function of numerous enzymes that are involved in mitochondrial energy metabolism. (Wikipedia) Cardiolipin biosynthesis occurs mainly in the mitochondria, but there also exists an alternative synthesis route for CDP-diacylglycerol that takes place in the endoplasmic reticulum. This second route may supplement this pathway. All membrane-localized enzymes are coloured dark green in the image. First, dihydroxyacetone phosphate (or glycerone phosphate) from glycolysis is used by the cytosolic enzyme glycerol-3-phosphate dehydrogenase [NAD(+)] to synthesize sn-glycerol 3-phosphate. Second, the mitochondrial outer membrane enzyme glycerol-3-phosphate acyltransferase esterifies an acyl-group to the sn-1 position of sn-glycerol 3-phosphate to form 1-acyl-sn-glycerol 3-phosphate (lysophosphatidic acid or LPA). Third, the enzyme 1-acyl-sn-glycerol-3-phosphate acyltransferase converts LPA into phosphatidic acid (PA or 1,2-diacyl-sn-glycerol 3-phosphate) by esterifying an acyl-group to the sn-2 position of the glycerol backbone. PA is then transferred to the inner mitochondrial membrane to continue cardiolipin synthesis. Fourth, magnesium-dependent phosphatidate cytidylyltransferase catalyzes the conversion of PA into CDP-diacylglycerol. Fifth, CDP-diacylglycerol--glycerol-3-phosphate 3-phosphatidyltransferase synthesizes phosphatidylglycerophosphate (PGP). Sixth, phosphatidylglycerophosphatase and protein-tyrosine phosphatase dephosphorylates PGP to form phosphatidylglycerol (PG). Last, cardiolipin synthase catalyzes the synthesis of cardiolipin by transferring a phosphatidyl group from a second CDP-diacylglycerol to PG. It requires a divalent metal cation cofactor.

Reactions:
1. NADH + Dihydroxyacetone phosphate + Hydrogen Ion => NAD + Glycerol 3-phosphate; catalyst: Glycerol-3-phosphate dehydrogenase [NAD(+)], cytoplasmic (GPD1)
2. Docosahexaenoyl-CoA + Glycerol 3-phosphate => Coenzyme A + LPA(22:6(4Z,7Z,10Z,13Z,16Z,19Z)/0:0); catalyst: Glycerol-3-phosphate acyltransferase 1, mitochondrial (GPAM)
3. Stearoyl-CoA + LPA(22:6(4Z,7Z,10Z,13Z,16Z,19Z)/0:0) => Coenzyme A + PA(22:6(4Z,7Z,10Z,13Z,16Z,19Z)/18:0); catalyst: 1-acyl-sn-glycerol-3-phosphate acyltransferase epsilon (AGPAT5)
4. Cytidine triphosphate + PA(22:6(4Z,7Z,10Z,13Z,16Z,19Z)/18:0) => Pyrophosphate + CDP-DG(22:6(4Z,7Z,10Z,13Z,16Z,19Z)/18:0); catalyst: Phosphatidate cytidylyltransferase 2 (CDS2); EC 2.7.7.41
5. Glycerol 3-phosphate + CDP-DG(22:6(4Z,7Z,10Z,13Z,16Z,19Z)/18:0) => Cytidine monophosphate + PGP(22:6(4Z,7Z,10Z,13Z,16Z,19Z)/18:0); catalyst: CDP-diacylglycerol--glycerol-3-phosphate 3-phosphatidyltransferase, mitochondrial (PGS1); EC 2.7.8.5
6. Water + PGP(22:6(4Z,7Z,10Z,13Z,16Z,19Z)/18:0) => PG(22:6(4Z,7Z,10Z,13Z,16Z,19Z)/18:0) + Phosphate; catalyst: Phosphatidylglycerophosphatase and protein-tyrosine phosphatase 1 (PTPMT1)
7. PG(22:6(4Z,7Z,10Z,13Z,16Z,19Z)/18:0) + CDP-DG(22:6(4Z,7Z,10Z,13Z,16Z,19Z)/18:2(9Z,12Z)) => Cytidine monophosphate + CL(22:6(4Z,7Z,10Z,13Z,16Z,19Z)/18:0/22:6(4Z,7Z,10Z,13Z,16Z,19Z)/18:2(9Z,12Z)); catalyst: Cardiolipin synthase (CRLS1)

Linked pathways:
Glycolysis via Dihydroxyacetone phosphate

Proteins:
Phosphatidate cytidylyltransferase 2 (CDS2, O95674); Cardiolipin synthase (CRLS1, Q9UJA2); CDP-diacylglycerol--glycerol-3-phosphate 3-phosphatidyltransferase, mitochondrial (PGS1, Q32NB8); Glycerol-3-phosphate acyltransferase 1, mitochondrial (GPAM, Q9HCL2); Glycerol-3-phosphate dehydrogenase [NAD(+)], cytoplasmic (GPD1, P21695); Phosphatidylglycerophosphatase and protein-tyrosine phosphatase 1 (PTPMT1, Q8WUK0); 1-acyl-sn-glycerol-3-phosphate acyltransferase epsilon (AGPAT5, Q9NUQ2)

Metabolites:
CDP-DG(22:6(4Z,7Z,10Z,13Z,16Z,19Z)/18:0); CDP-DG(22:6(4Z,7Z,10Z,13Z,16Z,19Z)/18:2(9Z,12Z)); CL(22:6(4Z,7Z,10Z,13Z,16Z,19Z)/18:0/22:6(4Z,7Z,10Z,13Z,16Z,19Z)/18:2(9Z,12Z)); Coenzyme A; Cytidine monophosphate; Cytidine triphosphate; Dihydroxyacetone phosphate; Docosahexaenoyl-CoA; Glycerol 3-phosphate; Hydrogen Ion; LPA(22:6(4Z,7Z,10Z,13Z,16Z,19Z)/0:0); NAD; NADH; PA(22:6(4Z,7Z,10Z,13Z,16Z,19Z)/18:0); PG(22:6(4Z,7Z,10Z,13Z,16Z,19Z)/18:0); PGP(22:6(4Z,7Z,10Z,13Z,16Z,19Z)/18:0); Phosphate; Pyrophosphate; Stearoyl-CoA; Water

References:
PMID 16678169, PMID 21173190, PMID 22409430, PMID 18238778, PMID 16460752, PMID 24549054, PMID 7772607, PMID 14702039, PMID 17974005